Cardiolipin Biosynthesis CL(i-13:0/i-16:0/a-21:0/a-13:0) (SMP0058260, PW059185)

Organism: Homo sapiens
Category: Disease

Summary
Cardiolipin (CL) is an important component of the inner mitochondrial membrane where it constitutes about 20% of the total lipid composition. It is essential for the optimal function of numerous enzymes that are involved in mitochondrial energy metabolism. (Wikipedia) Cardiolipin biosynthesis occurs mainly in the mitochondria, but there also exists an alternative synthesis route for CDP-diacylglycerol that takes place in the endoplasmic reticulum. This second route may supplement this pathway. All membrane-localized enzymes are coloured dark green in the image. First, dihydroxyacetone phosphate (or glycerone phosphate) from glycolysis is used by the cytosolic enzyme glycerol-3-phosphate dehydrogenase [NAD(+)] to synthesize sn-glycerol 3-phosphate. Second, the mitochondrial outer membrane enzyme glycerol-3-phosphate acyltransferase esterifies an acyl-group to the sn-1 position of sn-glycerol 3-phosphate to form 1-acyl-sn-glycerol 3-phosphate (lysophosphatidic acid or LPA). Third, the enzyme 1-acyl-sn-glycerol-3-phosphate acyltransferase converts LPA into phosphatidic acid (PA or 1,2-diacyl-sn-glycerol 3-phosphate) by esterifying an acyl-group to the sn-2 position of the glycerol backbone. PA is then transferred to the inner mitochondrial membrane to continue cardiolipin synthesis. Fourth, magnesium-dependent phosphatidate cytidylyltransferase catalyzes the conversion of PA into CDP-diacylglycerol. Fifth, CDP-diacylglycerol--glycerol-3-phosphate 3-phosphatidyltransferase synthesizes phosphatidylglycerophosphate (PGP). Sixth, phosphatidylglycerophosphatase and protein-tyrosine phosphatase dephosphorylates PGP to form phosphatidylglycerol (PG). Last, cardiolipin synthase catalyzes the synthesis of cardiolipin by transferring a phosphatidyl group from a second CDP-diacylglycerol to PG. It requires a divalent metal cation cofactor. Newly synthesized cardiolipins undergo remodeling, a process carried out by the enzyme tafazzin. A mutated tafazzin gene disrupts this post-synthetic remodeling and causes Barth syndrome (BTHS), an X-linked human disease (PMID: 16973164). BTHS patients seem to lack acyl specificity and consequently, many potential cardiolipin species can exist (PMID: 16226238).

Proteins
Phosphatidate cytidylyltransferase 2 (CDS2, O95674); Cardiolipin synthase (CRLS1, Q9UJA2); CDP-diacylglycerol--glycerol-3-phosphate 3-phosphatidyltransferase, mitochondrial (PGS1, Q32NB8); Glycerol-3-phosphate acyltransferase 1, mitochondrial (GPAM, Q9HCL2); Glycerol-3-phosphate dehydrogenase [NAD(+)], cytoplasmic (GPD1, P21695); Phosphatidylglycerophosphatase and protein-tyrosine phosphatase 1 (PTPMT1, Q8WUK0); 1-acyl-sn-glycerol-3-phosphate acyltransferase epsilon (AGPAT5, Q9NUQ2)

Metabolites
CDP-DG(a-21:0/a-13:0); CDP-DG(i-13:0/i-16:0); CL(i-13:0/i-16:0/a-21:0/a-13:0); Coenzyme A; Cytidine monophosphate; Cytidine triphosphate; Dihydroxyacetone phosphate; Glycerol 3-phosphate; Hydrogen Ion; Isohexadecanoyl-CoA; Isotridecanoyl-CoA; LPA(i-13:0/0:0); NAD; NADH; PA(i-13:0/i-16:0); PG(i-13:0/i-16:0); PGP(i-13:0/i-16:0); Phosphate; Pyrophosphate; Water

Reactions
1. NADH + Dihydroxyacetone phosphate + Hydrogen Ion => NAD + Glycerol 3-phosphate; enzyme: Glycerol-3-phosphate dehydrogenase [NAD(+)], cytoplasmic (GPD1)
2. Isotridecanoyl-CoA + Glycerol 3-phosphate => Coenzyme A + LPA(i-13:0/0:0); enzyme: Glycerol-3-phosphate acyltransferase 1, mitochondrial (GPAM)
3. LPA(i-13:0/0:0) + Isohexadecanoyl-CoA => Coenzyme A + PA(i-13:0/i-16:0); enzyme: 1-acyl-sn-glycerol-3-phosphate acyltransferase epsilon (AGPAT5)
4. PA(i-13:0/i-16:0) + Cytidine triphosphate => CDP-DG(i-13:0/i-16:0) + Pyrophosphate; enzyme: Phosphatidate cytidylyltransferase 2 (CDS2); EC 2.7.7.41
5. CDP-DG(i-13:0/i-16:0) + Glycerol 3-phosphate => Cytidine monophosphate + PGP(i-13:0/i-16:0); enzyme: CDP-diacylglycerol--glycerol-3-phosphate 3-phosphatidyltransferase, mitochondrial (PGS1); EC 2.7.8.5
6. Water + PGP(i-13:0/i-16:0) => PG(i-13:0/i-16:0) + Phosphate; enzyme: Phosphatidylglycerophosphatase and protein-tyrosine phosphatase 1 (PTPMT1)
7. PG(i-13:0/i-16:0) + CDP-DG(a-21:0/a-13:0) => Cytidine monophosphate + CL(i-13:0/i-16:0/a-21:0/a-13:0); enzyme: Cardiolipin synthase (CRLS1)

Linked pathways
Glycolysis via Dihydroxyacetone phosphate

References
PMID 16678169, PMID 21173190, PMID 22409430, PMID 18238778, PMID 16460752, PMID 24549054, PMID 7772607, PMID 14702039, PMID 17974005